A KEGG organism pathway
Organism: Corynebacterium camporealensis (Prokaryotes > Bacteria > Actinomycetota > Corynebacterium) (part 3 of 6)
The steps and any description are KEGG's general ones. This genome's genes are matched to them by orthology.

[Reaction sequence 26 (genes listed for only part of it)]
5) N-Formyl-L-glutamate <=> L-Glutamate. Reaction R00525. No gene is listed for this step.
- Alternative to steps 4-5: N-Formimino-L-glutamate <=> L-Glutamate. N-Formimino-L-glutamate + H2O <=> L-Glutamate + Formamide (R02285, EC 3.5.3.8). Catalysed by formiminoglutamase: hutG (UL81_04700).

[Reaction sequence 27]
1) alpha-D-Glucose <=> alpha-D-Glucose 6-phosphate. Reaction R01786 (UL81_01735, glk), as in step 1 of reaction sequence 7. Alternatively: Reaction R02189 (ppgK), as in step 1 of reaction sequence 7.
2) alpha-D-Glucose 6-phosphate <=> D-Glucose 1-phosphate. D-Glucose 1-phosphate <=> alpha-D-Glucose 6-phosphate (R00959, EC 5.4.2.2). Catalysed by phosphoglucomutase: celB (UL81_09485).
3) D-Glucose 1-phosphate <=> UDP-glucose. UTP + D-Glucose 1-phosphate <=> Diphosphate + UDP-glucose (R00289, EC 2.7.7.9). Catalysed by UTP--glucose-1-phosphate uridylyltransferase: UL81_03830.

[Reaction sequence 28]
1) Glycine + Lipoylprotein <=> [Protein]-S8-aminomethyldihydrolipoyllysine + CO2 (R03425, EC 1.4.4.2). Catalysed by glycine cleavage system P protein (glycine dehydrogenase): gcvP (UL81_08015).
2) [Protein]-S8-aminomethyldihydrolipoyllysine + Tetrahydrofolate <=> Dihydrolipoylprotein + 5,10-Methylenetetrahydrofolate + Ammonia (R04125, EC 2.1.2.10). Catalysed by glycine cleavage system T protein (aminomethyltransferase): gcvT (UL81_08020).
3) Dihydrolipoylprotein <=> Lipoylprotein. Dihydrolipoylprotein + NAD+ <=> Lipoylprotein + NADH + H+ (R03815, EC 1.8.1.4). Catalysed by dihydrolipoyl dehydrogenase: lpd.
4) From the substrate of step 2: Glycine + Tetrahydrofolate <=> Ammonia + 5,10-Methylenetetrahydrofolate. Glycine + Tetrahydrofolate + NAD+ <=> 5,10-Methylenetetrahydrofolate + Ammonia + CO2 + NADH + H+ (R01221, EC 1.4.1.27). Catalysed by glycine cleavage system P protein (glycine dehydrogenase): gcvP; dihydrolipoyl dehydrogenase: lpd; glycine cleavage system T protein (aminomethyltransferase): gcvT; glycine cleavage system H protein: gcvH (UL81_08025).

[Reaction sequence 29]
1) D-Galactose <=> alpha-D-Galactose (R10619, EC 5.1.3.3). Catalysed by aldose 1-epimerase: UL81_06580.
2) alpha-D-Galactose <=> alpha-D-Galactose 1-phosphate. ATP + alpha-D-Galactose <=> ADP + alpha-D-Galactose 1-phosphate (R01092, EC 2.7.1.6). Catalysed by galactokinase: UL81_06560, UL81_08245.
3) alpha-D-Galactose 1-phosphate + UDP-glucose <=> UDP-alpha-D-galactose + D-Glucose 1-phosphate. UDP-glucose + alpha-D-Galactose 1-phosphate <=> D-Glucose 1-phosphate + UDP-alpha-D-galactose (R00955, EC 2.7.7.12). Catalysed by UDPglucose--hexose-1-phosphate uridylyltransferase: galT (UL81_06565).
4) UDP-alpha-D-galactose <=> UDP-glucose. UDP-glucose <=> UDP-alpha-D-galactose (R00291, EC 5.1.3.2). Catalysed by UDP-glucose 4-epimerase: galE (UL81_06880).

[Reaction sequence 30]
1) 3-Methyl-2-oxobutanoic acid + Acetyl-CoA <=> alpha-Isopropylmalate. alpha-Isopropylmalate + CoA <=> Acetyl-CoA + 3-Methyl-2-oxobutanoic acid + H2O (R01213, EC 2.3.3.13). Catalysed by 2-isopropylmalate synthase: leuA (UL81_00840).
2) alpha-Isopropylmalate => (2R,3S)-3-Isopropylmalate. alpha-Isopropylmalate <=> 2-Isopropylmaleate + H2O (R03968, EC 4.2.1.33). Catalysed by 3-isopropylmalate/(R)-2-methylmalate dehydratase large subunit: leuC (UL81_05385); 3-isopropylmalate/(R)-2-methylmalate dehydratase small subunit: leuD (UL81_05390). Then: (2R,3S)-3-Isopropylmalate <=> 2-Isopropylmaleate + H2O (R04001, EC 4.2.1.33). Catalysed by 3-isopropylmalate/(R)-2-methylmalate dehydratase large subunit: leuC; 3-isopropylmalate/(R)-2-methylmalate dehydratase small subunit: leuD.
3) (2R,3S)-3-Isopropylmalate <=> 4-Methyl-2-oxopentanoate. (2R,3S)-3-Isopropylmalate + NAD+ <=> (2S)-2-Isopropyl-3-oxosuccinate + NADH + H+ (R04426, EC 1.1.1.85). Catalysed by 3-isopropylmalate dehydrogenase: leuB (UL81_05305). Then: 4-Methyl-2-oxopentanoate + CO2 <=> (2S)-2-Isopropyl-3-oxosuccinate (R01652). Non-enzymatic.

[Reaction sequence 31]
1) D-Glucose 1-phosphate <=> dTDP-glucose. dTTP + D-Glucose 1-phosphate <=> Diphosphate + dTDP-glucose (R02328, EC 2.7.7.24). Catalysed by glucose-1-phosphate thymidylyltransferase: rmlA (UL81_01120).
2) dTDP-glucose <=> dTDP-4-oxo-6-deoxy-D-glucose. dTDP-glucose <=> dTDP-4-oxo-6-deoxy-D-glucose + H2O (R06513, EC 4.2.1.46). Catalysed by dTDP-glucose 4,6-dehydratase: rmlB (UL81_01130).
3) dTDP-4-oxo-6-deoxy-D-glucose <=> dTDP-4-dehydro-beta-L-rhamnose (R06514, EC 5.1.3.13). Catalysed by dTDP-4-dehydrorhamnose 3,5-epimerase/reductase: rmlD (UL81_01125).
4) dTDP-4-dehydro-beta-L-rhamnose <=> dTDP-L-rhamnose. dTDP-L-rhamnose + NADP+ <=> dTDP-4-dehydro-beta-L-rhamnose + NADPH + H+ (R02777, EC 1.1.1.133). Catalysed by dTDP-4-dehydrorhamnose 3,5-epimerase/reductase: rmlD.

[Reaction sequence 32]
1) Octanoyl-[acp] <=> [Lipoyl-carrier protein E2]-N6-octanoyl-L-lysine. Octanoyl-[acp] + Lipoyl-carrier protein E2 <=> [Lipoyl-carrier protein E2]-N6-octanoyl-L-lysine + Acyl-carrier protein (R12427, EC 2.3.1.181). Catalysed by lipoyl(octanoyl) transferase: lipB (UL81_08030).
2) [Lipoyl-carrier protein E2]-N6-octanoyl-L-lysine <=> Enzyme N6-(dihydrolipoyl)lysine. [Lipoyl-carrier protein E2]-N6-octanoyl-L-lysine + [Fe-S] cluster scaffold protein carrying a [4Fe-4S]2+ cluster + 2 S-Adenosyl-L-methionine + 2 Reduced [2Fe-2S] ferredoxin + 8 H+ <=> Enzyme N6-(dihydrolipoyl)lysine + [Fe-S] cluster scaffold protein + 2 Hydrogen sulfide + 4 Fe2+ + 2 L-Methionine + 2 5'-Deoxyadenosine + 2 Oxidized [2Fe-2S] ferredoxin (R12423, EC 2.8.1.8). Catalysed by lipoyl synthase: lipA (UL81_08035).
3) From the substrate of step 1: Octanoyl-[acp] <=> [Glycine cleavage system H]-N6-octanoyl-L-lysine. Octanoyl-[acp] + Glycine cleavage system H <=> [Glycine cleavage system H]-N6-octanoyl-L-lysine + Acyl-carrier protein (R12428, EC 2.3.1.181). Catalysed by lipoyl(octanoyl) transferase: lipB.
4) [Glycine cleavage system H]-N6-octanoyl-L-lysine <=> Dihydrolipoylprotein. [Glycine cleavage system H]-N6-octanoyl-L-lysine + [Fe-S] cluster scaffold protein carrying a [4Fe-4S]2+ cluster + 2 S-Adenosyl-L-methionine + 2 Reduced [2Fe-2S] ferredoxin + 8 H+ <=> Dihydrolipoylprotein + [Fe-S] cluster scaffold protein + 2 Hydrogen sulfide + 4 Fe2+ + 2 L-Methionine + 2 5'-Deoxyadenosine + 2 Oxidized [2Fe-2S] ferredoxin (R12424, EC 2.8.1.8). Catalysed by lipoyl synthase: lipA.

[Reaction sequence 33]
1) 5-(2-Hydroxyethyl)-4-methylthiazole <=> 4-Methyl-5-(2-phosphooxyethyl)thiazole. ATP + 5-(2-Hydroxyethyl)-4-methylthiazole <=> ADP + 4-Methyl-5-(2-phosphooxyethyl)thiazole (R04448, EC 2.7.1.50). Catalysed by hydroxyethylthiazole kinase: UL81_05895.
2) New starting compound: 4-Amino-5-hydroxymethyl-2-methylpyrimidine <=> 4-Amino-2-methyl-5-(phosphooxymethyl)pyrimidine. ATP + 4-Amino-5-hydroxymethyl-2-methylpyrimidine <=> ADP + 4-Amino-2-methyl-5-(phosphooxymethyl)pyrimidine (R03471, EC 2.7.1.49). Catalysed by hydroxymethylpyrimidine/phosphomethylpyrimidine kinase: thiED (UL81_05885).
3) 4-Amino-2-methyl-5-(phosphooxymethyl)pyrimidine <=> 4-Amino-5-hydroxymethyl-2-methylpyrimidine diphosphate. ATP + 4-Amino-2-methyl-5-(phosphooxymethyl)pyrimidine <=> ADP + 4-Amino-5-hydroxymethyl-2-methylpyrimidine diphosphate (R04509, EC 2.7.4.7). Catalysed by hydroxymethylpyrimidine/phosphomethylpyrimidine kinase: thiED.
4) 4-Amino-5-hydroxymethyl-2-methylpyrimidine diphosphate + 4-Methyl-5-(2-phosphooxyethyl)thiazole <=> Thiamin monophosphate. 4-Amino-5-hydroxymethyl-2-methylpyrimidine diphosphate + 4-Methyl-5-(2-phosphooxyethyl)thiazole <=> Diphosphate + Thiamin monophosphate (R03223, EC 2.5.1.3). Catalysed by thiamine-phosphate pyrophosphorylase: UL81_05890.

[Reaction sequence 34]
1) 3-Phospho-D-glycerate <=> 3-Phosphonooxypyruvate. 3-Phospho-D-glycerate + NAD+ <=> 3-Phosphonooxypyruvate + NADH + H+ (R01513, EC 1.1.1.95). Catalysed by D-3-phosphoglycerate dehydrogenase / 2-oxoglutarate reductase: serA (UL81_05300).
2) 3-Phosphonooxypyruvate <=> O-Phospho-L-serine. O-Phospho-L-serine + 2-Oxoglutarate <=> 3-Phosphonooxypyruvate + L-Glutamate (R04173, EC 2.6.1.52). Catalysed by phosphoserine aminotransferase: serC (UL81_03550).
3) O-Phospho-L-serine <=> L-Serine. O-Phospho-L-serine + H2O <=> L-Serine + Orthophosphate (R00582, EC 3.1.3.3). Catalysed by phosphoserine phosphatase: serB (UL81_09250).

[Reaction sequence 35]
1) Dimethylallyl diphosphate + Isopentenyl diphosphate <=> Geranyl diphosphate. Dimethylallyl diphosphate + Isopentenyl diphosphate <=> Diphosphate + Geranyl diphosphate (R01658, EC 2.5.1.1). Catalysed by geranylgeranyl diphosphate synthase, type I: UL81_07885.
2) Geranyl diphosphate + Isopentenyl diphosphate <=> trans,trans-Farnesyl diphosphate. Geranyl diphosphate + Isopentenyl diphosphate <=> Diphosphate + trans,trans-Farnesyl diphosphate (R02003, EC 2.5.1.10). Catalysed by geranylgeranyl diphosphate synthase, type I: UL81_07885.
3) trans,trans-Farnesyl diphosphate + Isopentenyl diphosphate <=> Geranylgeranyl diphosphate. trans,trans-Farnesyl diphosphate + Isopentenyl diphosphate <=> Diphosphate + Geranylgeranyl diphosphate (R02061, EC 2.5.1.29). Catalysed by geranylgeranyl diphosphate synthase, type I: UL81_07885.

[Reaction sequence 36]
1) L-Glutamate <=> L-Glutamyl 5-phosphate. ATP + L-Glutamate <=> ADP + L-Glutamyl 5-phosphate (R00239, EC 2.7.2.11). Catalysed by glutamate 5-kinase: proB (UL81_08775).
2) L-Glutamyl 5-phosphate <=> L-Glutamate 5-semialdehyde. L-Glutamate 5-semialdehyde + Orthophosphate + NADP+ <=> L-Glutamyl 5-phosphate + NADPH + H+ (R03313, EC 1.2.1.41). Catalysed by glutamate-5-semialdehyde dehydrogenase: proA (UL81_08760).
3) L-Glutamate 5-semialdehyde <=> (S)-1-Pyrroline-5-carboxylate. L-Glutamate 5-semialdehyde <=> (S)-1-Pyrroline-5-carboxylate + H2O (R03314). Non-enzymatic.
4) (S)-1-Pyrroline-5-carboxylate <=> L-Proline. L-Proline + NADP+ <=> (S)-1-Pyrroline-5-carboxylate + NADPH + H+ (R01251, EC 1.5.1.2). Catalysed by pyrroline-5-carboxylate reductase: proC (UL81_01295).

[Reaction sequence 37]
1) Choline <=> Betaine aldehyde. Choline + Acceptor <=> Betaine aldehyde + Reduced acceptor (R01025, EC 1.1.99.1). Catalysed by choline dehydrogenase: betA (UL81_00465).
2) Betaine aldehyde <=> Betaine. Betaine aldehyde + NAD+ + H2O <=> Betaine + NADH + 2 H+ (R02565, EC 1.2.1.8). Catalysed by betaine-aldehyde dehydrogenase: gbsA (UL81_00455). Alternatively: Betaine aldehyde + NADP+ + H2O <=> Betaine + NADPH + 2 H+ (R02566, EC 1.2.1.8). Catalysed by betaine-aldehyde dehydrogenase: gbsA.

[Reaction sequence 38]
1) Carbamoyl phosphate + L-Ornithine <=> L-Citrulline. Carbamoyl phosphate + L-Ornithine <=> Orthophosphate + L-Citrulline (R01398, EC 2.1.3.3). Catalysed by ornithine carbamoyltransferase: argF (UL81_05615).
2) L-Citrulline + L-Aspartate <=> N-(L-Arginino)succinate. ATP + L-Citrulline + L-Aspartate <=> AMP + Diphosphate + N-(L-Arginino)succinate (R01954, EC 6.3.4.5). Catalysed by argininosuccinate synthase: argG (UL81_05625).
3) N-(L-Arginino)succinate <=> L-Arginine + Fumarate. N-(L-Arginino)succinate <=> Fumarate + L-Arginine (R01086, EC 4.3.2.1). Catalysed by argininosuccinate lyase: argH (UL81_05630).

[Reaction sequence 39]
1) D-Fructose 6-phosphate <=> D-Mannose 6-phosphate. D-Mannose 6-phosphate <=> D-Fructose 6-phosphate (R00772, EC 5.3.1.8). Catalysed by mannose-6-phosphate isomerase: manA (UL81_03120).
2) D-Mannose 6-phosphate <=> D-Mannose 1-phosphate (R01818, EC 5.4.2.8). Catalysed by phosphomannomutase: UL81_03075, pmmB (UL81_08335).
3) D-Mannose 1-phosphate <=> GDP-mannose. GTP + D-Mannose 1-phosphate <=> Diphosphate + GDP-mannose (R00885, EC 2.7.7.13). Catalysed by mannose-1-phosphate guanylyltransferase: UL81_03055.

[Reaction sequence 40]
1) L-Serine <=> O-Acetyl-L-serine. L-Serine + Acetyl-CoA <=> O-Acetyl-L-serine + CoA (R00586, EC 2.3.1.30). Catalysed by serine O-acetyltransferase: cysE (UL81_09545).
2) O-Acetyl-L-serine + Hydrogen sulfide <=> L-Cysteine. O-Acetyl-L-serine + Hydrogen sulfide <=> L-Cysteine + Acetate (R00897, EC 2.5.1.47). Catalysed by cysteine synthase: cysK (UL81_09540).

[Reaction sequence 41]
1) Acetyl-CoA <=> Acetyl phosphate. Acetyl-CoA + Orthophosphate <=> CoA + Acetyl phosphate (R00230, EC 2.3.1.8). Catalysed by phosphate acetyltransferase: pta (UL81_10300).
2) Acetyl phosphate <=> Acetate. ATP + Acetate <=> ADP + Acetyl phosphate (R00315, EC 2.7.2.1). Catalysed by acetate kinase: ackA (UL81_10295).

[Reaction sequence 42]
1) L-Proline <=> (S)-1-Pyrroline-5-carboxylate. L-Proline + Quinone <=> (S)-1-Pyrroline-5-carboxylate + Hydroquinone (R01253, EC 1.5.5.2). Catalysed by RHH-type transcriptional regulator, proline utilization regulon repressor / proline dehydrogenase / delta 1-pyrroline-5-carboxylate dehydrogenase: putA (UL81_10490).
2) (S)-1-Pyrroline-5-carboxylate <=> L-Glutamate 5-semialdehyde. L-Glutamate 5-semialdehyde <=> (S)-1-Pyrroline-5-carboxylate + H2O (R03314). Non-enzymatic.
3) L-Glutamate 5-semialdehyde <=> L-Glutamate. L-Glutamate 5-semialdehyde + NADP+ + H2O <=> L-Glutamate + NADPH + H+ (R13148, EC 1.2.1.88). Catalysed by RHH-type transcriptional regulator, proline utilization regulon repressor / proline dehydrogenase / delta 1-pyrroline-5-carboxylate dehydrogenase: putA.

[Reaction sequence 43 (genes listed for only part of it)]
1) Palmitoyl-CoA <=> trans-Hexadec-2-enoyl-CoA. Palmitoyl-CoA + FAD <=> trans-Hexadec-2-enoyl-CoA + FADH2 (R01279, EC 1.3.3.6). Catalysed by acyl-CoA oxidase: acx (UL81_09715).
2) trans-Hexadec-2-enoyl-CoA <=> (S)-3-Hydroxyhexadecanoyl-CoA. (S)-3-Hydroxyhexadecanoyl-CoA <=> trans-Hexadec-2-enoyl-CoA + H2O (R04738, EC 4.2.1.17). Catalysed by enoyl-CoA hydratase: echA8 (UL81_04015).
3) (S)-3-Hydroxyhexadecanoyl-CoA <=> 3-Oxopalmitoyl-CoA. (S)-3-Hydroxyhexadecanoyl-CoA + NAD+ <=> 3-Oxopalmitoyl-CoA + NADH + H+ (R04737, EC 1.1.1.35). Catalysed by 3-hydroxyacyl-CoA dehydrogenase: fadB4 (UL81_10630), fadB2 (UL81_10975); 3-hydroxyacyl-CoA dehydrogenase: UL81_11415.
4) 3-Oxopalmitoyl-CoA <=> Tetradecanoyl-CoA + Acetyl-CoA. Reaction R03991. No gene is listed for this step.
5) Tetradecanoyl-CoA <=> trans-Tetradec-2-enoyl-CoA. Tetradecanoyl-CoA + FAD <=> trans-Tetradec-2-enoyl-CoA + FADH2 (R03990, EC 1.3.3.6). Catalysed by acyl-CoA oxidase: acx.
6) trans-Tetradec-2-enoyl-CoA <=> (S)-3-Hydroxytetradecanoyl-CoA. (S)-3-Hydroxytetradecanoyl-CoA <=> trans-Tetradec-2-enoyl-CoA + H2O (R04740, EC 4.2.1.17). Catalysed by enoyl-CoA hydratase: echA8.
7) (S)-3-Hydroxytetradecanoyl-CoA <=> 3-Oxotetradecanoyl-CoA. (S)-3-Hydroxytetradecanoyl-CoA + NAD+ <=> 3-Oxotetradecanoyl-CoA + NADH (R04739, EC 1.1.1.35). Catalysed by 3-hydroxyacyl-CoA dehydrogenase: fadB4, fadB2; 3-hydroxyacyl-CoA dehydrogenase: UL81_11415.
8) 3-Oxotetradecanoyl-CoA <=> Lauroyl-CoA + Acetyl-CoA. Reaction R03858. No gene is listed for this step.
9) Lauroyl-CoA <=> 2-trans-Dodecenoyl-CoA. Lauroyl-CoA + FAD <=> 2-trans-Dodecenoyl-CoA + FADH2 (R03857, EC 1.3.3.6). Catalysed by acyl-CoA oxidase: acx.
10) 2-trans-Dodecenoyl-CoA <=> (S)-3-Hydroxydodecanoyl-CoA. (S)-3-Hydroxydodecanoyl-CoA <=> 2-trans-Dodecenoyl-CoA + H2O (R04170, EC 4.2.1.17). Catalysed by enoyl-CoA hydratase: echA8.
11) (S)-3-Hydroxydodecanoyl-CoA <=> 3-Oxododecanoyl-CoA. (S)-3-Hydroxydodecanoyl-CoA + NAD+ <=> 3-Oxododecanoyl-CoA + NADH + H+ (R04741, EC 1.1.1.35). Catalysed by 3-hydroxyacyl-CoA dehydrogenase: fadB4, fadB2; 3-hydroxyacyl-CoA dehydrogenase: UL81_11415.
12) 3-Oxododecanoyl-CoA <=> Decanoyl-CoA + Acetyl-CoA. Reaction R04742. No gene is listed for this step.
13) Decanoyl-CoA <=> trans-Dec-2-enoyl-CoA. Decanoyl-CoA + FAD <=> trans-Dec-2-enoyl-CoA + FADH2 (R04754, EC 1.3.3.6). Catalysed by acyl-CoA oxidase: acx.
14) trans-Dec-2-enoyl-CoA <=> (S)-Hydroxydecanoyl-CoA. (S)-Hydroxydecanoyl-CoA <=> trans-Dec-2-enoyl-CoA + H2O (R04744, EC 4.2.1.17). Catalysed by enoyl-CoA hydratase: echA8.
15) (S)-Hydroxydecanoyl-CoA <=> 3-Oxodecanoyl-CoA. (S)-Hydroxydecanoyl-CoA + NAD+ <=> 3-Oxodecanoyl-CoA + NADH + H+ (R04743, EC 1.1.1.35). Catalysed by 3-hydroxyacyl-CoA dehydrogenase: fadB4, fadB2; 3-hydroxyacyl-CoA dehydrogenase: UL81_11415.
16) 3-Oxodecanoyl-CoA <=> Octanoyl-CoA + Acetyl-CoA. Reaction R03778. No gene is listed for this step.
17) Octanoyl-CoA <=> trans-Oct-2-enoyl-CoA. Octanoyl-CoA + FAD <=> trans-Oct-2-enoyl-CoA + FADH2 (R03777, EC 1.3.3.6). Catalysed by acyl-CoA oxidase: acx.
18) trans-Oct-2-enoyl-CoA <=> (S)-3-Hydroxyoctanoyl-CoA. (S)-3-Hydroxyoctanoyl-CoA <=> trans-Oct-2-enoyl-CoA + H2O (R04746, EC 4.2.1.17). Catalysed by enoyl-CoA hydratase: echA8.
19) (S)-3-Hydroxyoctanoyl-CoA <=> 3-Oxooctanoyl-CoA. (S)-3-Hydroxyoctanoyl-CoA + NAD+ <=> 3-Oxooctanoyl-CoA + NADH + H+ (R04745, EC 1.1.1.35). Catalysed by 3-hydroxyacyl-CoA dehydrogenase: fadB4, fadB2; 3-hydroxyacyl-CoA dehydrogenase: UL81_11415.
20) 3-Oxooctanoyl-CoA <=> Hexanoyl-CoA + Acetyl-CoA. Reaction R04747. No gene is listed for this step.
21) Hexanoyl-CoA <=> trans-Hex-2-enoyl-CoA. Hexanoyl-CoA + FAD <=> trans-Hex-2-enoyl-CoA + FADH2 (R04751, EC 1.3.3.6). Catalysed by acyl-CoA oxidase: acx.
22) trans-Hex-2-enoyl-CoA <=> (S)-Hydroxyhexanoyl-CoA. (S)-Hydroxyhexanoyl-CoA <=> trans-Hex-2-enoyl-CoA + H2O (R04749, EC 4.2.1.17). Catalysed by enoyl-CoA hydratase: echA8.
23) (S)-Hydroxyhexanoyl-CoA <=> 3-Oxohexanoyl-CoA. (S)-Hydroxyhexanoyl-CoA + NAD+ <=> 3-Oxohexanoyl-CoA + NADH + H+ (R04748, EC 1.1.1.35). Catalysed by 3-hydroxyacyl-CoA dehydrogenase: fadB4, fadB2; 3-hydroxyacyl-CoA dehydrogenase: UL81_11415.
24) 3-Oxohexanoyl-CoA <=> Butanoyl-CoA + Acetyl-CoA. Acetyl-CoA + Butanoyl-CoA <=> CoA + 3-Oxohexanoyl-CoA (R01177, EC 2.3.1.9). Catalysed by acetyl-CoA C-acetyltransferase: UL81_02745, UL81_02985, UL81_04005, fadA2 (UL81_09710), bktB (UL81_11420).
25) Butanoyl-CoA <=> Crotonoyl-CoA. Butanoyl-CoA + FAD <=> FADH2 + Crotonoyl-CoA (R01175, EC 1.3.3.6). Catalysed by acyl-CoA oxidase: acx.
26) Crotonoyl-CoA <=> (S)-3-Hydroxybutanoyl-CoA. (S)-3-Hydroxybutanoyl-CoA <=> Crotonoyl-CoA + H2O (R03026, EC 4.2.1.150, 4.2.1.17). Catalysed by enoyl-CoA hydratase: echA8; short-chain-enoyl-CoA hydratase: crt (UL81_02755), UL81_02955.
27) (S)-3-Hydroxybutanoyl-CoA <=> Acetoacetyl-CoA. (S)-3-Hydroxybutanoyl-CoA + NAD+ <=> Acetoacetyl-CoA + NADH + H+ (R01975, EC 1.1.1.35). Catalysed by 3-hydroxyacyl-CoA dehydrogenase: fadB4, fadB2; 3-hydroxyacyl-CoA dehydrogenase: UL81_11415.
28) Acetoacetyl-CoA <=> Acetyl-CoA. 2 Acetyl-CoA <=> CoA + Acetoacetyl-CoA (R00238, EC 2.3.1.9). Catalysed by acetyl-CoA C-acetyltransferase: UL81_02745, UL81_02985, UL81_04005, fadA2, bktB.

[Reaction sequence 44 (genes listed for only part of it)]
1) L-Glutamate <=> L-Glutamyl-tRNA(Glu). tRNA(Glu) + L-Glutamate + ATP <=> L-Glutamyl-tRNA(Glu) + Diphosphate + AMP (R05578, EC 6.1.1.17). Catalysed by glutamyl-tRNA synthetase: gluQ (UL81_00775), gltX (UL81_05345).
2) L-Glutamyl-tRNA(Glu) <=> (S)-4-Amino-5-oxopentanoate. Reaction R04109 (hemA), as in step 1 of reaction sequence 13.
3) (S)-4-Amino-5-oxopentanoate <=> 5-Aminolevulinate. Reaction R02272 (hemL), as in step 2 of reaction sequence 13.
4) 5-Aminolevulinate <=> Porphobilinogen. Reaction R00036 (hemB), as in step 3 of reaction sequence 13.
5) Porphobilinogen <=> Hydroxymethylbilane. Reaction R00084 (hemC), as in step 4 of reaction sequence 13.
6) Hydroxymethylbilane <=> Uroporphyrinogen III. Reaction R03165 (UL81_01325), as in step 5 of reaction sequence 13.
7) Uroporphyrinogen III <=> Coproporphyrinogen III. Reaction R03197 (hemE), as in step 6 of reaction sequence 13.
8) Coproporphyrinogen III <=> Protoporphyrinogen IX. Reaction R03220 or R06895. No gene is listed for this step.
9) Protoporphyrinogen IX <=> Protoporphyrin. Protoporphyrinogen IX + 3 Oxygen <=> Protoporphyrin + 3 Hydrogen peroxide (R03222, EC 1.3.3.4). Catalysed by protoporphyrinogen/coproporphyrinogen III oxidase: hemG.
10) Protoporphyrin <=> Heme. Protoporphyrin + Fe2+ <=> Heme + 2 H+ (R00310, EC 4.98.1.1). Catalysed by protoporphyrin/coproporphyrin ferrochelatase: hemH.

[Reaction sequence 45 (genes listed for only part of it)]
1) GTP <=> 2,5-Diamino-6-(5-phospho-D-ribosylamino)pyrimidin-4(3H)-one. GTP + 4 H2O <=> Formate + 2,5-Diamino-6-(5-phospho-D-ribosylamino)pyrimidin-4(3H)-one + 2 Orthophosphate (R00425, EC 3.5.4.25). Catalysed by 3,4-dihydroxy 2-butanone 4-phosphate synthase / GTP cyclohydrolase II: ribBA (UL81_06330).
2) 2,5-Diamino-6-(5-phospho-D-ribosylamino)pyrimidin-4(3H)-one <=> 5-Amino-6-(5'-phosphoribosylamino)uracil. 2,5-Diamino-6-(5-phospho-D-ribosylamino)pyrimidin-4(3H)-one + H2O <=> 5-Amino-6-(5'-phosphoribosylamino)uracil + Ammonia (R03459, EC 3.5.4.26). Catalysed by diaminohydroxyphosphoribosylaminopyrimidine deaminase / 5-amino-6-(5-phosphoribosylamino)uracil reductase: ribD (UL81_06340).
3) 5-Amino-6-(5'-phosphoribosylamino)uracil <=> 5-Amino-6-(5'-phospho-D-ribitylamino)uracil. 5-Amino-6-(5'-phospho-D-ribitylamino)uracil + NADP+ <=> 5-Amino-6-(5'-phosphoribosylamino)uracil + NADPH + H+ (R03458, EC 1.1.1.193). Catalysed by diaminohydroxyphosphoribosylaminopyrimidine deaminase / 5-amino-6-(5-phosphoribosylamino)uracil reductase: ribD.
4) 5-Amino-6-(5'-phospho-D-ribitylamino)uracil <=> 5-Amino-6-(1-D-ribitylamino)uracil. Reaction R07280. No gene is listed for this step.
5) New starting compound: D-Ribulose 5-phosphate <=> L-3,4-Dihydroxybutan-2-one 4-phosphate. D-Ribulose 5-phosphate <=> L-3,4-Dihydroxybutan-2-one 4-phosphate + Formate (R07281, EC 4.1.99.12). Catalysed by 3,4-dihydroxy 2-butanone 4-phosphate synthase / GTP cyclohydrolase II: ribBA.
6) 5-Amino-6-(1-D-ribitylamino)uracil + L-3,4-Dihydroxybutan-2-one 4-phosphate <=> 6,7-Dimethyl-8-(D-ribityl)lumazine. 5-Amino-6-(1-D-ribitylamino)uracil + L-3,4-Dihydroxybutan-2-one 4-phosphate <=> 6,7-Dimethyl-8-(D-ribityl)lumazine + 2 H2O + Orthophosphate (R04457, EC 2.5.1.78). Catalysed by 6,7-dimethyl-8-ribityllumazine synthase: ribH (UL81_06325).
7) 6,7-Dimethyl-8-(D-ribityl)lumazine <=> Riboflavin. 2 6,7-Dimethyl-8-(D-ribityl)lumazine <=> Riboflavin + 5-Amino-6-(1-D-ribitylamino)uracil (R00066, EC 2.5.1.9). Catalysed by riboflavin synthase: ribE (UL81_06335).
8) Riboflavin <=> FMN. ATP + Riboflavin <=> ADP + FMN (R00549, EC 2.7.1.26). Catalysed by riboflavin kinase / FMN adenylyltransferase: ribF (UL81_07150).
9) FMN <=> FAD. ATP + FMN <=> Diphosphate + FAD (R00161, EC 2.7.7.2). Catalysed by riboflavin kinase / FMN adenylyltransferase: ribF.

[Reaction sequence 46 (genes listed for only part of it)]
1) Chorismate <=> Isochorismate (R01717, EC 5.4.4.2). Catalysed by isochorismate synthase: menF (UL81_05330).
2) Isochorismate <=> 2-Succinyl-5-enolpyruvyl-6-hydroxy-3-cyclohexene-1-carboxylate. Isochorismate + 2-Oxoglutarate <=> 2-Succinyl-5-enolpyruvyl-6-hydroxy-3-cyclohexene-1-carboxylate + CO2 (R08165, EC 2.2.1.9). Catalysed by 2-succinyl-5-enolpyruvyl-6-hydroxy-3-cyclohexene-1-carboxylate synthase: menD (UL81_01545).
3) 2-Succinyl-5-enolpyruvyl-6-hydroxy-3-cyclohexene-1-carboxylate <=> (1R,6R)-6-Hydroxy-2-succinylcyclohexa-2,4-diene-1-carboxylate. Reaction R08166. No gene is listed for this step.
4) (1R,6R)-6-Hydroxy-2-succinylcyclohexa-2,4-diene-1-carboxylate <=> 2-Succinylbenzoate. 2-Succinylbenzoate + H2O <=> (1R,6R)-6-Hydroxy-2-succinylcyclohexa-2,4-diene-1-carboxylate (R04031, EC 4.2.1.113). Catalysed by o-succinylbenzoate synthase: menC (UL81_01495).
5) 2-Succinylbenzoate <=> 2-Succinylbenzoyl-CoA. ATP + 2-Succinylbenzoate + CoA <=> AMP + Diphosphate + 2-Succinylbenzoyl-CoA (R04030, EC 6.2.1.26). Catalysed by o-succinylbenzoate---CoA ligase: UL81_01460.
6) 2-Succinylbenzoyl-CoA <=> 1,4-Dihydroxy-2-naphthoyl-CoA. 2-Succinylbenzoyl-CoA <=> 1,4-Dihydroxy-2-naphthoyl-CoA + H2O (R07263, EC 4.1.3.36). Catalysed by naphthoate synthase: menB (UL81_01485).
7) 1,4-Dihydroxy-2-naphthoyl-CoA <=> 1,4-Dihydroxy-2-naphthoate. 1,4-Dihydroxy-2-naphthoyl-CoA + H2O <=> 1,4-Dihydroxy-2-naphthoate + CoA (R07262, EC 3.1.2.28). Catalysed by 1,4-dihydroxy-2-naphthoyl-CoA hydrolase: UL81_05870.
8) 1,4-Dihydroxy-2-naphthoate + all-trans-Polyprenyl diphosphate <=> Demethylmenaquinol. all-trans-Polyprenyl diphosphate + 1,4-Dihydroxy-2-naphthoate <=> Demethylmenaquinol + Diphosphate + CO2 (R10757, EC 2.5.1.74). Catalysed by 1,4-dihydroxy-2-naphthoate polyprenyltransferase: menA (UL81_01425).
9) Demethylmenaquinol <=> Menaquinol. Demethylmenaquinol + S-Adenosyl-L-methionine <=> Menaquinol + S-Adenosyl-L-homocysteine (R09736, EC 2.1.1.163). Catalysed by demethylmenaquinone methyltransferase / 2-methoxy-6-polyprenyl-1,4-benzoquinol methylase: ubiE (UL81_01560).

[Reaction sequence 47 (genes listed for only part of it)]
1) Acetyl-CoA <=> Pyruvate. Reaction R01196 or R10866. No gene is listed for this step.
2) Pyruvate <=> Phosphoenolpyruvate. Reaction R00199 or R00206. No gene is listed for this step.
3) Phosphoenolpyruvate <=> Oxaloacetate. Orthophosphate + Oxaloacetate <=> H2O + Phosphoenolpyruvate + CO2 (R00345, EC 4.1.1.31). Catalysed by phosphoenolpyruvate carboxylase: ppc (UL81_02290).
- Alternative to steps 2-3: Pyruvate <=> Oxaloacetate. ATP + Pyruvate + HCO3- <=> ADP + Orthophosphate + Oxaloacetate (R00344, EC 6.4.1.1). Catalysed by pyruvate carboxylase: pyc-1 (UL81_02465).
4) Oxaloacetate <=> (S)-Malate. Reaction R00342 (mdh), as in step 10 of reaction sequence 2.
5) (S)-Malate <=> Fumarate. Reaction R01082 (fumC), as in step 9 of reaction sequence 2.
6) Fumarate <=> Succinate. Reaction R02164 (sdhA, UL81_01170, sdhC), as in step 8 of reaction sequence 2.
7) Succinate <=> Succinyl-CoA. Reaction R00405. No gene is listed for this step.
8) Succinyl-CoA <=> 2-Oxoglutarate. Reaction R01197. No gene is listed for this step.
9) 2-Oxoglutarate <=> Isocitrate. Reaction R00267 (icd), as in step 3 of reaction sequence 2.
10) Isocitrate <=> cis-Aconitate. Reaction R01900 (acn), as in step 2 of reaction sequence 2.
11) cis-Aconitate <=> Citrate. Reaction R01325 (acn), as in step 2 of reaction sequence 2.
12) Citrate <=> (3S)-Citryl-CoA. Reaction R01322. No gene is listed for this step.
13) (3S)-Citryl-CoA <=> Oxaloacetate + Acetyl-CoA. Reaction R00354. No gene is listed for this step.

[Reaction sequence 48 (genes listed for only part of it)]
1) Phosphoenolpyruvate + D-Erythrose 4-phosphate <=> 2-Dehydro-3-deoxy-D-arabino-heptonate 7-phosphate. Phosphoenolpyruvate + D-Erythrose 4-phosphate + H2O <=> 2-Dehydro-3-deoxy-D-arabino-heptonate 7-phosphate + Orthophosphate (R01826, EC 2.5.1.54). Catalysed by 3-deoxy-7-phosphoheptulonate synthase: aroG (UL81_07905).
2) 2-Dehydro-3-deoxy-D-arabino-heptonate 7-phosphate <=> 3-Dehydroquinate. 2-Dehydro-3-deoxy-D-arabino-heptonate 7-phosphate <=> 3-Dehydroquinate + Orthophosphate (R03083, EC 4.2.3.4). Catalysed by 3-dehydroquinate synthase: aroB (UL81_06460).
3) 3-Dehydroquinate <=> 3-Dehydroshikimate. 3-Dehydroquinate <=> 3-Dehydroshikimate + H2O (R03084, EC 4.2.1.10). Catalysed by 3-dehydroquinate dehydratase II: aroQ2 (UL81_06455).
4) 3-Dehydroshikimate <=> Shikimate. Reaction R02413. No gene is listed for this step.
5) Shikimate <=> Shikimate 3-phosphate. ATP + Shikimate <=> ADP + Shikimate 3-phosphate (R02412, EC 2.7.1.71). Catalysed by shikimate kinase: aroK (UL81_06465).
6) Shikimate 3-phosphate <=> 5-O-(1-Carboxyvinyl)-3-phosphoshikimate. Phosphoenolpyruvate + Shikimate 3-phosphate <=> Orthophosphate + 5-O-(1-Carboxyvinyl)-3-phosphoshikimate (R03460, EC 2.5.1.19). Catalysed by 3-phosphoshikimate 1-carboxyvinyltransferase: aroA (UL81_03195).
7) 5-O-(1-Carboxyvinyl)-3-phosphoshikimate <=> Chorismate. 5-O-(1-Carboxyvinyl)-3-phosphoshikimate <=> Chorismate + Orthophosphate (R01714, EC 4.2.3.5). Catalysed by chorismate synthase: aroC (UL81_06470).

[Reaction sequence 49]
1) L-Glutamine <=> Carbamoyl phosphate. 2 ATP + L-Glutamine + HCO3- + H2O <=> 2 ADP + Orthophosphate + L-Glutamate + Carbamoyl phosphate (R00575, EC 6.3.5.5). Catalysed by carbamoyl-phosphate synthase large subunit: carB (UL81_06400); carbamoyl-phosphate synthase small subunit: carA (UL81_06405).

Name of this pathway: Metabolic pathways - Corynebacterium camporealensis
KEGG pathway ccj01100
